NparisiiERTm3 (maureencarey/paradigm): Reactions with no subsystem
Organism: an organism or community that the file does not name
56 reactions and 20 genes.

1. 4-Methyl-2-oxopentanoate:lipoamide oxidoreductase(decarboxylating and acceptor-2-methylpropanoylating), EC 1.2.4.4
   4-Methyl-2-oxopentanoate + H+ + Lipoamide → S-(3-Methylbutanoyl)-dihydrolipoamide + CO2  (cytosol)
   Genes: NEQG_01950-t26_1-p1
   MetaNetX MNXR95029

2. Flavodoxin reductase (NADPH), EC 1.19.1.1
   Flavodoxin (oxidized) - obsolete + H+ + Nicotinamide adenine dinucleotide phosphate - reduced → Flavodoxin (reduced) - obsolete + Nicotinamide adenine dinucleotide phosphate  (cytosol)
   Genes: NEQG_00930-t26_1-p1
   KEGG R11485; MetaNetX MNXR99598

3. Inorganic pyrophosphatase
   H2O + Diphosphate → 2 Phosphate  (cytosol)
   Genes: NEQG_02064-t26_1-p1

4. Fructose-bisphosphate aldolase
   Beta-D-Fructose 1,6-bisphosphate → Dihydroxyacetone phosphate + Glyceraldehyde 3-phosphate  (cytosol)
   Genes: NEQG_02449-t26_1-p1

5. Glycerol-3-phosphate oxidase
   Dihydroxyacetone phosphate + Hydrogen peroxide → Glycerol 3-phosphate + O2  (cytosol)
   Genes: NEQG_00829-t26_1-p1

6. Sedoheptulose 1,7-bisphosphate D-glyceraldehyde-3-phosphate-lyase
   Dihydroxyacetone phosphate + D-Erythrose 4-phosphate → Sedoheptulose 1,7-bisphosphate  (cytosol)
   Genes: NEQG_02449-t26_1-p1

7. Pyruvate dehydrogenase (lipoamide), chloroplast irreversible
   2-(alpha-Hydroxyethyl)thiamine diphosphate + Lipoamide → S-Acetyldihydrolipoamide + Thiamine diphosphate  (cytosol)
   Genes: NEQG_01316-t26_1-p1 and NEQG_01950-t26_1-p1

8. 3-methyl-2-oxobutanoate dehydrogenase, 4-Methyl-2-oxopentanoate transforming
   4-Methyl-2-oxopentanoate + H+ + Thiamine diphosphate → 3-Methyl-1-hydroxybutyl-ThPP + CO2  (cytosol)
   Genes: NEQG_01316-t26_1-p1 and NEQG_01950-t26_1-p1

9. 3-methyl-2-oxobutanoate dehydrogenase, 3-Methyl-1-hydroxybutyl-ThPP transforming
   3-Methyl-1-hydroxybutyl-ThPP + Lipoamide → S-(3-Methylbutanoyl)-dihydrolipoamide + Thiamine diphosphate  (cytosol)
   Genes: NEQG_01316-t26_1-p1 and NEQG_01950-t26_1-p1

10. 3-methyl-2-oxobutanoate dehydrogenase
   3-Methyl-2-oxobutanoate + H+ + Thiamine diphosphate → 2-Methyl-1-hydroxypropyl-ThPP + CO2  (cytosol)
   Genes: NEQG_01316-t26_1-p1 and NEQG_01950-t26_1-p1

11. 3-methyl-2-oxobutanoate dehydrogenase, 2-Methyl-1-hydroxypropyl-ThPP transforming
   2-Methyl-1-hydroxypropyl-ThPP + Lipoamide → S-(2-Methylpropanoyl)-dihydrolipoamide + Thiamine diphosphate  (cytosol)
   Genes: NEQG_01316-t26_1-p1 and NEQG_01950-t26_1-p1

12. 3-methyl-2-oxobutanoate dehydrogenase, 3-Methyl-2-oxopentanoate transforming
   (S)-3-Methyl-2-oxopentanoate + H+ + Thiamine diphosphate → 2-Methyl-1-hydroxybutyl-ThPP + CO2  (cytosol)
   Genes: NEQG_01316-t26_1-p1 and NEQG_01950-t26_1-p1

13. 3-methyl-2-oxobutanoate dehydrogenase, 2-Methyl-1-hydroxybutyl-ThPP transforming
   2-Methyl-1-hydroxybutyl-ThPP + Lipoamide → S-(2-Methylbutanoyl)-dihydrolipoamide + Thiamine diphosphate  (cytosol)
   Genes: NEQG_01316-t26_1-p1 and NEQG_01950-t26_1-p1

14. Pyruvate dehydrogenase (lipoamide), mitochondrial irreversible
   2-(alpha-Hydroxyethyl)thiamine diphosphate + Lipoamide → S-Acetyldihydrolipoamide + Thiamine diphosphate  (cytosol)
   Genes: (NEQG_01316-t26_1-p1 and NEQG_01950-t26_1-p1) or NEQG_01950-t26_1-p1

15. Glycolipid 1 2 alpha D mannosyltransferase  Golgi apparatus
   GDP-D-mannose + alpha D mannosyl 2 beta D mannosyl diacetylchitobiosyldiphosphodolichol → GDP + H+ + alpha D mannosyl 3 beta D mannosyl diacetylchitodiphosphodolichol  (cytosol)
   Genes: NEQG_00376-t26_1-p1

16. Glycolipid 1 2 alpha D mannosyltransferase  Golgi apparatus
   GDP-D-mannose + alpha D mannosyl 3 beta D mannosyl diacetylchitodiphosphodolichol → GDP + H+ + alpha D Mannosyl 4 beta D mannosyl diacetylchitobiosyldiphosphodolichol  (cytosol)
   Genes: NEQG_00376-t26_1-p1

17. Glycolate dehydrogenase
   Oxidized ferredoxin + Glycolate → Reduced ferredoxin + Glyoxylate  (cytosol)
   Genes: NEQG_00319-t26_1-p1

18. 5 aminolevulinate synthase
   Glycine + H+ + Succinyl-CoA → 5-Amino-4-oxopentanoate + CO2 + Coenzyme A  (cytosol)
   Genes: NEQG_02023-t26_1-p1

19. Dolichyl phosphate mannose  protein mannosyltransferase  endoplasmic reticular
   Dolichyl phosphate D mannose → Dolichol phosphate C15H27O4P + H+ + Mannan  (cytosol)
   Genes: (NEQG_00243-t26_1-p1 and NEQG_00243-t26_1-p1) or NEQG_00243-t26_1-p1

20. Acetyl-CoA:glycine C-acetyltransferase
   Acetyl-CoA + Glycine → L-2-Amino-3-oxobutanoate + Coenzyme A + H+  (cytosol)
   Genes: NEQG_00482-t26_1-p1

21. Deoxyhypusine synthase  cytosolicmitochondrial
   H2O + Ubiquinone 6 + Spermidine → 1 3 Diaminopropane + 4-Aminobutanal + Ubiquinol 6  (cytosol)
   Genes: NEQG_01012-t26_1-p1

22. Fructose-bisphosphate aldolase, flagellar
   Beta-D-Fructose 1,6-bisphosphate → Dihydroxyacetone phosphate + Glyceraldehyde 3-phosphate  (cytosol)
   Genes: NEQG_02449-t26_1-p1

23. Fructose-bisphosphate aldolase, mitochondria
   Beta-D-Fructose 1,6-bisphosphate → Dihydroxyacetone phosphate + Glyceraldehyde 3-phosphate  (cytosol)
   Genes: NEQG_02449-t26_1-p1

24. ATP:dGDP phosphotransferase, mitochondria
   ATP + DGDP + H+ → ADP + DGTP  (cytosol)
   Genes: NEQG_01745-t26_1-p1

25. Murein L,D-endopeptidase (murein3px3p) (periplasm)
   H2O + Two disacharide linked murein units, tripeptide crosslinked tripeptide (A2pm->A2pm) (middle of chain) → Two linked disacharide tripeptide murein units (uncrosslinked, middle of chain)  (extracellular space)
   Genes: NEQG_00909-t26_1-p1

26. Murein L,D-endopeptidase (murein5px3p) (periplasm)
   H2O + Two disacharide linked murein units, pentapeptide corsslinked tripeptide (A2pm->A2pm) (middle of chain) → Two linked disacharide pentapeptide and tripeptide murein units (uncrosslinked, middle of chain)  (extracellular space)
   Genes: NEQG_00909-t26_1-p1

27. Alpha-carotene hydroxylase (alpha-cryptoxanthin forming)
   Alpha-Carotene + H+ + Nicotinamide adenine dinucleotide phosphate - reduced + O2 → Alpha-Cryptoxanthin + H2O + Nicotinamide adenine dinucleotide phosphate  (cytosol)
   Genes: NEQG_02262-t26_1-p1

28. ATP:GDP phosphotransferase, mitochondria
   ATP + GDP + H+ → ADP + GTP  (cytosol)
   Genes: NEQG_01745-t26_1-p1

29. Heme O monooxygenase  mitochondrial
   Heme O C49H56FeN4O5 + Nicotinamide adenine dinucleotide - reduced + O2 → H2O + Heme A C49H55FeN4O6 + Nicotinamide adenine dinucleotide  (cytosol)
   Genes: NEQG_00319-t26_1-p1 and NEQG_01261-t26_1-p1

30. Zeinoxanthin hydroxylase
   H+ + Nicotinamide adenine dinucleotide phosphate - reduced + O2 + Zeinoxanthin → H2O + Lutein + Nicotinamide adenine dinucleotide phosphate  (cytosol)
   Genes: NEQG_02262-t26_1-p1

31. Methionine adenosyltransferase, mitochondria
   ATP + H2O + L-Methionine → S-Adenosyl-L-methionine + H+ + Phosphate + Diphosphate  (cytosol)
   Genes: NEQG_02308-t26_1-p1

32. OHPHM6n
   2-Octaprenyl-6-hydroxyphenol (5 repeating units) + S-Adenosyl-L-methionine → 2-Octaprenyl-6-methoxyphenol (5 repeating units) + S-Adenosyl-L-homocysteine + H+  (cytosol)
   Genes: NEQG_00351-t26_1-p1

33. Inorganic diphosphatase
   H2O + Diphosphate → 2 Phosphate  (cytosol)
   Genes: NEQG_02064-t26_1-p1

34. generic_biomass
   0.1364 L-Alanine + 0.1349 L-Arginine + 0.6245 L-Asparagine + 0.2994 L-Aspartate + 60.01 ATP + 0.0674 L-Cysteine + 0.1353 L-Glutamine + 0.3505 L-Glutamate + 0.1827 Glycine + 0.1063 L-Histidine + 0.3566 L-Isoleucine + 0.3405 L-Leucine + 0.5124 L-Lysine + 0.1019 L-Methionine + 0.1823 L-Phenylalanine + 0.1085 L-Proline + 0.3055 L-Serine + 0.2045 L-Threonine + 0.02095 L-Tryptophan + 0.1379 L-Tyrosine + 0.203 L-Valine → 59.81 ADP + biomass + 59.81 H+ + 59.806 Phosphate  (cytosol)

35. protein aggregate reaction for biomass
   0.1364 L-Alanyl-tRNA(Ala) + 0.1349 L-Arginyl-tRNA(Arg) + 0.6245 L-Asparaginyl-tRNA(Asn) + 0.2994 L-Aspartyl-tRNA(Asp) + 0.0674 L-Cysteinyl-tRNA(Cys) + 0.1 N Formylmethionyl tRNA + 0.1353 L-Glutaminyl-tRNA(Gln) + 0.3505 L-Glutamyl-tRNA(Glu) + 0.1827 Glycyl-tRNA(Gly) + 0.1063 L-Histidyl-tRNA(His) + 0.3566 L-Isoleucyl-tRNA(Ile) + 0.3405 L-Leucyl-tRNA(Leu) + 0.5124 L-Lysine-tRNA (Lys) + 0.1019 L-Methionyl-tRNA (Met) + 0.1823 L-Phenylalanyl-tRNA(Phe) + 0.1085 L-Prolyl-tRNA(Pro) + 0.3055 L-Seryl-tRNA(Ser) + 0.2045 L-Threonyl-tRNA(Thr) + 0.02095 L-Tryptophanyl-tRNA(Trp) + 0.1379 L-Tyrosyl-tRNA(Tyr) + 0.203 L-Valyl-tRNA(Val) → protein  (cytosol)

36. dgl_prod8
   1 2 Diacyl sn glycerol dioctadec 11 enoyl n C181 → diacyl - phosphatidylglycerol (total)  (cytosol)

37. lipid aggregate reaction for biomass
   0.2 acyl - phosphatidylglycerol (total) + 4 diacyl - phosphatidylglycerol (total) + 35 Phosphatidylcholine (total) + 18 Phosphatidylethanolamine (total) + 1.5 Phosphatidylglycerol (total) + 4.25 Phosphatidylinositol (total) + 0.519 holesterol + 14 Sphingomyelin (generic) + 1.5 triacylglycerols (total) → lipid  (cytosol)

38. dgl_prod2
   1 2 Diacyl sn glycerol didodecanoyl n C120 → diacyl - phosphatidylglycerol (total)  (cytosol)

39. dgl_prod5
   1 2 Diacyl sn glycerol dihexadecanoyl n C160 → diacyl - phosphatidylglycerol (total)  (cytosol)

40. dgl_prod6
   1 2 Diacyl sn glycerol dihexadec 9 enoyl n C161 → diacyl - phosphatidylglycerol (total)  (cytosol)

41. dgl_prod3
   1 2 Diacyl sn glycerol ditetradecanoyl n C140 → diacyl - phosphatidylglycerol (total)  (cytosol)

42. dgl_prod4
   1 2 Diacyl sn glycerol ditetradec 7 enoyl n C141 → diacyl - phosphatidylglycerol (total)  (cytosol)

43. dgl_prod1
   diacylglycerols (total) → diacyl - phosphatidylglycerol (total)  (cytosol)

44. dgl_prod7
   1 2 Diacyl sn glycerol dioctadecanoyl n C180 → diacyl - phosphatidylglycerol (total)  (cytosol)

45. 1-hexadecanoyl-sn-glycerol 3-phosphate O-acyltransferase ((9Z)-C18:1) (ACP substrate)
   1-hexadecanoyl-sn-glycerol 3-phosphate + Cis-octadec-9-enoyl-[acyl-carrier protein] ((9Z)-n-C18:1) → Acyl carrier protein + 1-hexadecanoyl,2-(9Z)-octadecenoyl-sn-glycerol 3-phosphate  (cytosol)
   Genes: NEQG_00363-t26_1-p1

46. Long-chain-fatty-acid-[acyl-carrier-protein] ligase (18:1(9Z))
   Acyl carrier protein + ATP + Octadecenoate (18:1(9Z)) → AMP + H+ + Cis-octadec-9-enoyl-[acyl-carrier protein] ((9Z)-n-C18:1) + Diphosphate  (cytosol)
   Genes: NEQG_01943-t26_1-p1

47. 1-octadec-11-enoyl-sn-glycerol 3-phosphate O-acyltransferase ((9Z)-C18:1) (ACP substrate)
   1-octadec-11-enoyl-sn-glycerol 3-phosphate + Cis-octadec-9-enoyl-[acyl-carrier protein] ((9Z)-n-C18:1) → Acyl carrier protein + 1-(11Z)-octadecenoyl,2-(9Z)-octadecenoyl-sn-glycerol 3-phosphate  (cytosol)
   Genes: NEQG_00363-t26_1-p1

48. Long-chain-fatty-acid-[acyl-carrier-protein] ligase (14:0)
   Acyl carrier protein + ATP + Tetradecanoate (n-C14:0) → AMP + H+ + Myristoyl-ACP (n-C14:0ACP) + Diphosphate  (cytosol)
   Genes: NEQG_01943-t26_1-p1

49. Long-chain-fatty-acid-[acyl-carrier-protein] ligase (16:0)
   Acyl carrier protein + ATP + Hexadecanoate (n-C16:0) → AMP + H+ + Palmitoyl-ACP (n-C16:0ACP) + Diphosphate  (cytosol)
   Genes: NEQG_01943-t26_1-p1

50. 1-octadec-11-enoyl-sn-glycerol 3-phosphate O-acyltransferase (n-C16:0) (ACP substrate)
   1-octadec-11-enoyl-sn-glycerol 3-phosphate + Palmitoyl-ACP (n-C16:0ACP) → Acyl carrier protein + 1-(11Z)-octadecenoyl,2-hexadecanoyl-sn-glycerol 3-phosphate  (cytosol)
   Genes: NEQG_00363-t26_1-p1

51. Long-chain-fatty-acid-[acyl-carrier-protein] ligase (16:1(9Z))
   Acyl carrier protein + ATP + Hexadecenoate (n-C16:1) → AMP + H+ + Cis-hexadec-9-enoyl-[acyl-carrier protein] (n-C16:1) + Diphosphate  (cytosol)
   Genes: NEQG_01943-t26_1-p1

52. Long-chain-fatty-acid-[acyl-carrier-protein] ligase (18:1(11Z))
   Acyl carrier protein + ATP + Octadecenoate (n-C18:1) → AMP + H+ + Cis-octadec-11-enoyl-[acyl-carrier protein] (n-C18:1) + Diphosphate  (cytosol)
   Genes: NEQG_01943-t26_1-p1

53. 1-octadec-9-enoyl-sn-glycerol 3-phosphateO-acyltransferase ((11Z)-C18:1) (ACP substrate)
   1-octadec-9-enoyl-sn-glycerol 3-phosphate + Cis-octadec-11-enoyl-[acyl-carrier protein] (n-C18:1) → Acyl carrier protein + 1-(9Z)-octadecenoyl,2-(11Z)-octadecenoyl-sn-glycerol 3-phosphate  (cytosol)
   Genes: NEQG_00363-t26_1-p1

54. Long-chain-fatty-acid-[acyl-carrier-protein] ligase (18:0)
   Acyl carrier protein + ATP + Octadecanoate (n-C18:0) → AMP + H+ + Octadecanoyl-ACP (n-C18:0ACP) + Diphosphate  (cytosol)
   Genes: NEQG_01943-t26_1-p1

55. 1-octadecanoyl-sn-glycerol 3-phosphate O-acyltransferase ((9Z)-C18:1) (ACP substrate)
   1-octadecanoyl-sn-glycerol 3-phosphate + Cis-octadec-9-enoyl-[acyl-carrier protein] ((9Z)-n-C18:1) → Acyl carrier protein + 1-octadecanoyl,2-(9Z)-octadecenoyl-sn-glycerol 3-phosphate  (cytosol)
   Genes: NEQG_00363-t26_1-p1

56. 1-octadec-9-enoyl-sn-glycerol 3-phosphateO-acyltransferase ((9Z)-C18:1) (ACP substrate)
   1-octadec-9-enoyl-sn-glycerol 3-phosphate + Cis-octadec-9-enoyl-[acyl-carrier protein] ((9Z)-n-C18:1) → Acyl carrier protein + 1,2-di-(9Z)-octadecenoyl-sn-glycerol 3-phosphate  (cytosol)
   Genes: NEQG_00363-t26_1-p1

Genes: NEQG_01950-t26_1-p1, NEQG_00930-t26_1-p1, NEQG_00363-t26_1-p1, NEQG_02064-t26_1-p1, NEQG_02449-t26_1-p1, NEQG_01316-t26_1-p1, NEQG_00376-t26_1-p1, NEQG_00319-t26_1-p1, NEQG_02023-t26_1-p1, NEQG_00243-t26_1-p1, NEQG_00482-t26_1-p1, NEQG_01012-t26_1-p1, NEQG_01943-t26_1-p1, NEQG_01745-t26_1-p1, NEQG_00909-t26_1-p1, NEQG_00829-t26_1-p1, NEQG_00351-t26_1-p1, NEQG_02262-t26_1-p1, NEQG_01261-t26_1-p1, NEQG_02308-t26_1-p1